# Glyoxylate and dicarboxylate metabolism - Pedobacter sp. D749
KEGG pathway pev00630
Organism: Pedobacter sp. D749 (Prokaryotes > Bacteria > Bacteroidota > Pedobacter)
Genes are placed on KEGG's reference pathway by orthology. The organism may not use every step.
Only part of this genome's gene assignments is listed here.
Class: Metabolism > Carbohydrate metabolism

Reactions:
  Acetyl-CoA => Acetoacetyl-CoA. 2 Acetyl-CoA <=> CoA + Acetoacetyl-CoA (R00238, EC 2.3.1.9). Catalysed by acetyl-CoA C-acetyltransferase: KYH19_06090.
  (2S)-Ethylmalonyl-CoA <=> (2R)-Ethylmalonyl-CoA (R09979, EC 5.1.99.1). Catalysed by methylmalonyl-CoA/ethylmalonyl-CoA epimerase: mce (KYH19_10625).
  (S)-Methylmalonyl-CoA => (R)-Methylmalonyl-CoA. (R)-Methylmalonyl-CoA <=> (S)-Methylmalonyl-CoA (R02765, EC 5.1.99.1). Catalysed by methylmalonyl-CoA/ethylmalonyl-CoA epimerase: mce.
  (R)-Methylmalonyl-CoA <=> Succinyl-CoA (R00833, EC 5.4.99.2). Catalysed by methylmalonyl-CoA mutase, C-terminal domain: KYH19_21445.
  Glycine => Ammonia. Glycine + Tetrahydrofolate + NAD+ <=> 5,10-Methylenetetrahydrofolate + Ammonia + CO2 + NADH + H+ (R01221, EC 1.4.1.27). Catalysed by glycine cleavage system P protein (glycine dehydrogenase): gcvP (KYH19_23870); dihydrolipoyl dehydrogenase: lpdA (KYH19_05150), lpdA (KYH19_17615); glycine cleavage system T protein (aminomethyltransferase): gcvT (KYH19_17785); glycine cleavage system H protein: gcvH (KYH19_22575).
  L-Glutamate => L-Glutamine. ATP + L-Glutamate + Ammonia <=> ADP + Orthophosphate + L-Glutamine (R00253, EC 6.3.1.2). Catalysed by glutamine synthetase: KYH19_05175.
  Acetate => Acetyl-CoA. ATP + Acetate + CoA <=> AMP + Diphosphate + Acetyl-CoA (R00235, EC 6.2.1.1). Catalysed by acetyl-CoA synthetase: acs (KYH19_15770).
  N-Formylderivatives => Formate. 10-Formyltetrahydrofolate + H2O <=> Formate + Tetrahydrofolate (R00944, EC 3.5.1.10). Catalysed by formyltetrahydrofolate deformylase: purU (KYH19_20425).

Modules complete in this genome:
  Glycine cleavage system (M00621)
